bin10.fa_assembly.RAST.mdl (vicru93/Community-scale-metabolic-modelling-in-AD), a genome-scale metabolic model of an organism or community that the file does not name: subsystems with one or two reactions
The model file names no subsystems; reactions are grouped by the subsystem or pathway that their identifiers have in BiGG, VMH, KEGG or MetaCyc, so a group may be only a fragment of its pathway.

1. aminopeptidase, EC 3.4.13.18
   H2O + gly-asp-L <=> Glycine + L-Aspartate  (cytosol)
   Genes: bin10.fa_assembly.RAST.CDS.871 and bin10.fa_assembly.RAST.CDS.871_mRNA
2. methionyl aminopeptidase
   H2O + gly-glu-L <=> L-Glutamate + Glycine  (cytosol)
   Genes: bin10.fa_assembly.RAST.CDS.871 and bin10.fa_assembly.RAST.CDS.871_mRNA
Subsystem: Amino Acid Metabolism

1. nitrous-oxide:NAD+ oxidoreductase, EC 1.7.1.14
   NADH [cytosol] + H+ [cytosol] + 2 NO [extracellular space] => H2O [cytosol] + NAD [cytosol] + Nitrous oxide [extracellular space]
   Genes: bin10.fa_assembly.RAST.CDS.256 and bin10.fa_assembly.RAST.CDS.256_mRNA
2. carbamate hydro-lyase, EC 3.5.1.110, 4.2.1.104
   2 H+ + Carbamate => CO2 + NH3  (cytosol)
Subsystem: Nitrogen metabolism

1. D-arabinose aldose-ketose-isomerase, EC 5.3.1.3
   D-Arabinose <=> D-Ribulose  (cytosol)
   Genes: bin10.fa_assembly.RAST.CDS.244
Subsystem: D-arabinose degradation II

1. O3-acetyl-L-serine:thiosulfate 2-amino-2-carboxyethyltransferase (reducing, L-cysteine-forming), EC 2.5.1.49, 2.5.1.47
   H2S2O3 + O-Acetyl-L-serine + trdrd => Acetate + H+ + Sulfite + L-Cysteine + trdox  (cytosol)
   Genes: bin10.fa_assembly.RAST.CDS.432 and bin10.fa_assembly.RAST.CDS.432_mRNA
2. Adenosine 3',5'-bisphosphate 3'-phosphohydrolase, EC 3.1.3.7
   H2O + Adenosine 3-5-bisphosphate => Phosphate + AMP  (cytosol)
   Genes: bin10.fa_assembly.RAST.CDS.802 and bin10.fa_assembly.RAST.CDS.802_mRNA
Subsystem: Cysteine Metabolism

1. ATP:acetate phosphotransferase, EC 2.7.2.1, 2.7.2.15
   ATP + Acetate <=> ADP + Acetylphosphate  (cytosol)
   Genes: bin10.fa_assembly.RAST.CDS.1249_mRNA and bin10.fa_assembly.RAST.CDS.1249
2. acetyl-CoA:phosphate acetyltransferase, EC 2.3.1.8
   Phosphate + Acetyl-CoA <=> CoA + Acetylphosphate  (cytosol)
   Genes: bin10.fa_assembly.RAST.CDS.1251_mRNA and bin10.fa_assembly.RAST.CDS.1251
Subsystem: Taurine and hypotaurine metabolism

1. 2-deoxy-D-gluconate 3-dehydrogenase, EC 1.1.1.125
   NAD + 2-Deoxy-D-gluconate <=> NADH + H+ + 3-Dehydro-2-deoxy-D-gluconate  (cytosol)
   Genes: bin10.fa_assembly.RAST.CDS.625
Subsystem: 2-deoxy-D-glucose 6-phosphate degradation

1. ATP:L-selenomethione S-adenosyltransferase, EC 2.5.1.6
   H2O + ATP + Selenomethionine => Phosphate + PPi + H+ + Se-Adenosylselenomethionine  (cytosol)
   Genes: bin10.fa_assembly.RAST.CDS.535 and bin10.fa_assembly.RAST.CDS.535_mRNA
Subsystem: Selenoamino acid metabolism

1. Transport of thymidine, extracellular
   H+ [extracellular space] + Thymidine [extracellular space] <=> H+ [cytosol] + Thymidine [cytosol]
   Genes: bin10.fa_assembly.RAST.CDS.192_mRNA and bin10.fa_assembly.RAST.CDS.192
Subsystem: Transport, periplasmatic

1. (5-Glutamyl)-peptide:amino-acid 5-glutamyltransferase, EC 2.3.2.2
   L-Glutamate + L-3-Cyanoalanine <=> H2O + gamma-Glutamyl-beta-cyanoalanine  (cytosol)
   Genes: bin10.fa_assembly.RAST.CDS.2297
Subsystem: Cyanoamino acid metabolism

1. L-Aspartate-4-semialdehyde hydro-lyase (adding pyruvate and cyclizing), EC 4.2.1.52
   Pyruvate + L-Aspartate4-semialdehyde => 2 H2O + H+ + Dihydrodipicolinate  (cytosol)
   Genes: bin10.fa_assembly.RAST.CDS.124_mRNA and bin10.fa_assembly.RAST.CDS.124
Subsystem: L-lysine biosynthesis I

1. glycerol transport in/out via diffusion reversible
   Glycerol [cytosol] <=> Glycerol [extracellular space]
   Genes: bin10.fa_assembly.RAST.CDS.928_mRNA and bin10.fa_assembly.RAST.CDS.928
Subsystem: glycerol degradation I

1. Sedoheptulose 1,7-bisphosphate D-glyceraldehyde-3-phosphate-lyase, EC 4.1.2.13, 4.1.2.-
   Sedoheptulose 1,7-bisphosphate <=> Glycerone-phosphate + D-Erythrose4-phosphate  (cytosol)
   Genes: bin10.fa_assembly.RAST.CDS.1993_mRNA and bin10.fa_assembly.RAST.CDS.1993
2. D-Fructose 6-phosphate:D-glyceraldehyde-3-phosphate glycolaldehyde transferase, EC 2.2.1.1
   D-fructose-6-phosphate + Glyceraldehyde3-phosphate <=> D-Xylulose5-phosphate + D-Erythrose4-phosphate  (cytosol)
   Genes: bin10.fa_assembly.RAST.CDS.421_mRNA and bin10.fa_assembly.RAST.CDS.421
Subsystem: Carbon fixation in photosynthetic organisms

1. guanylate kinase (GMP:dATP)
   H+ + dATP + GMP <=> GDP + dADP  (cytosol)
   Genes: bin10.fa_assembly.RAST.CDS.728_mRNA and bin10.fa_assembly.RAST.CDS.728
Subsystem: Purine and Pyrimidine Biosynthesis

1. ATP:lipoate adenylyltransferase, EC 2.7.7.63
   ATP + Lipoate => PPi + Lipoyl-AMP  (cytosol)
   Genes: bin10.fa_assembly.RAST.CDS.330_mRNA and bin10.fa_assembly.RAST.CDS.1070 and bin10.fa_assembly.RAST.CDS.1070_mRNA and bin10.fa_assembly.RAST.CDS.330
2. ATP:lipoate adenylyltransferase, EC 2.7.7.63
   ATP + (R)-Lipoic acid => PPi + Lipoyl-AMP  (cytosol)
   Genes: bin10.fa_assembly.RAST.CDS.330_mRNA and bin10.fa_assembly.RAST.CDS.1070 and bin10.fa_assembly.RAST.CDS.1070_mRNA and bin10.fa_assembly.RAST.CDS.330
Subsystem: Lipoic acid metabolism

1. murein D,D-carboxypeptidase (murein5p4p) (periplasm), EC 3.4.16.4
   H2O + two linked disacharide pentapeptide and tetrapeptide murein units (uncrosslinked, middle of chain) <=> D-Alanine + two linked disacharide tetrapeptide murein units (uncrosslinked, middle of chain)  (cytosol)
   Genes: bin10.fa_assembly.RAST.CDS.1804 and bin10.fa_assembly.RAST.CDS.1804_mRNA
2. murein D,D-carboxypeptidase (murein5px4p) (periplasm), EC 3.4.16.4
   H2O + two disacharide linked murein units, pentapeptide crosslinked tetrapeptide (A2pm->D-ala) (middle of chain) <=> D-Alanine + two disacharide linked murein units, tetrapeptide corsslinked tetrapeptide (A2pm->D-ala) (middle of chain)  (cytosol)
   Genes: bin10.fa_assembly.RAST.CDS.1804 and bin10.fa_assembly.RAST.CDS.1804_mRNA
Subsystem: Murein Biosynthesis

1. Biotin:CoA ligase (AMP-forming), EC 6.2.1.11, 6.3.4.10, 6.3.4.15, 6.3.4.9, 6.3.4.11
   ATP + BIOT => PPi + Biotinyl-5-AMP  (cytosol)
   Genes: bin10.fa_assembly.RAST.CDS.2144
2. Biotinyl-5'-AMP:apo-[carboxylase] ligase (AMP-forming), EC 6.3.4.10, 6.3.4.15, 6.3.4.9, 6.3.4.11
   Biotinyl-5-AMP + Apo-[carboxylase] <=> AMP + H+ + Holo-[carboxylase]  (cytosol)
   Genes: bin10.fa_assembly.RAST.CDS.2144
Subsystem: Biotin metabolism

1. Superoxide:superoxide oxidoreductase, EC 1.15.1.1
   O2 + H2O2 => 2 H+ + 2 O2-  (cytosol)
   Genes: bin10.fa_assembly.RAST.CDS.783 and bin10.fa_assembly.RAST.CDS.783_mRNA
Subsystem: superoxide radicals degradation

1. L-Lysine 2,3-aminomutase, EC 5.4.3.2
   L-Lysine <=> L-beta-Lysine  (cytosol)
   Genes: bin10.fa_assembly.RAST.CDS.1261_mRNA and bin10.fa_assembly.RAST.CDS.1261
2. 6-Amino-2-oxohexanoate cyclation
   2-Oxo-6-aminocaproate => H2O + H+ + delta1-Piperideine-2-carboxylate  (cytosol)
Subsystem: Lysine degradation

1. fumarate reductase, EC 1.3.99.1
   Fumarate + Menaquinol 8 <=> Succinate + Menaquinone 8  (cytosol)
   Genes: bin10.fa_assembly.RAST.CDS.1578 and bin10.fa_assembly.RAST.CDS.1579 and bin10.fa_assembly.RAST.CDS.1578_mRNA and bin10.fa_assembly.RAST.CDS.569_mRNA and bin10.fa_assembly.RAST.CDS.1579_mRNA and bin10.fa_assembly.RAST.CDS.569
2. fumarate reductase, EC 1.3.99.1
   Fumarate + 2-Demethylmenaquinol 8 <=> Succinate + 2-Demethylmenaquinone 8  (cytosol)
   Genes: bin10.fa_assembly.RAST.CDS.1578 and bin10.fa_assembly.RAST.CDS.1579 and bin10.fa_assembly.RAST.CDS.1578_mRNA and bin10.fa_assembly.RAST.CDS.569_mRNA and bin10.fa_assembly.RAST.CDS.1579_mRNA and bin10.fa_assembly.RAST.CDS.569
Subsystem: Citric Acid Cycle

1. polyphosphate kinase, EC 2.7.4.1
   ATP + Phosphate <=> ADP + PPi  (cytosol)
   Genes: bin10.fa_assembly.RAST.CDS.1867_mRNA and bin10.fa_assembly.RAST.CDS.1867
Subsystem: Respiration

1. NADH dehydrogenase (ubiquinone-8 & 3.5 protons), EC 1.6.5.3
   NADH [cytosol] + 4.5 H+ [cytosol] + Ubiquinone-8 [cytosol] => NAD [cytosol] + 3.5 H+ [extracellular space] + Ubiquinol-8 [cytosol]
   Genes: bin10.fa_assembly.RAST.CDS.1122 and bin10.fa_assembly.RAST.CDS.1590_mRNA and bin10.fa_assembly.RAST.CDS.1595_mRNA and bin10.fa_assembly.RAST.CDS.1591 and bin10.fa_assembly.RAST.CDS.1593 and bin10.fa_assembly.RAST.CDS.1594 and bin10.fa_assembly.RAST.CDS.1592_mRNA and bin10.fa_assembly.RAST.CDS.1123 and bin10.fa_assembly.RAST.CDS.161_mRNA and bin10.fa_assembly.RAST.CDS.1591_mRNA and bin10.fa_assembly.RAST.CDS.1595 and bin10.fa_assembly.RAST.CDS.1590 and bin10.fa_assembly.RAST.CDS.1592 and bin10.fa_assembly.RAST.CDS.1121 and bin10.fa_assembly.RAST.CDS.1596 and bin10.fa_assembly.RAST.CDS.161 and bin10.fa_assembly.RAST.CDS.1596_mRNA and bin10.fa_assembly.RAST.CDS.1121_mRNA and bin10.fa_assembly.RAST.CDS.1122_mRNA and bin10.fa_assembly.RAST.CDS.1123_mRNA and bin10.fa_assembly.RAST.CDS.1593_mRNA
Subsystem: Oxidoreduction of electron transfer metabolites

1. Farnesyl diphosphate:Isopentenyl diphosphate farnesyl cistransferase, EC 2.5.1.-
   Isopentenyldiphosphate + Farnesyldiphosphate => PPi + H+ + trans,trans,cis-Geranylgeranyl diphosphate  (cytosol)
   Genes: bin10.fa_assembly.RAST.CDS.1319 and bin10.fa_assembly.RAST.CDS.1319_mRNA
Subsystem: rubber biosynthesis

1. L-tryptophan indole-lyase (deaminating; pyruvate-forming), EC 4.1.99.1
   H2O + L-Tryptophan => NH3 + Pyruvate + indol  (cytosol)
   Genes: bin10.fa_assembly.RAST.CDS.957_mRNA and bin10.fa_assembly.RAST.CDS.957
2. rxn02989
   2-Amino-3-carboxymuconate semialdehyde => H2O + Quinolinate  (cytosol)
Subsystem: Tryptophan metabolism

1. fatty-acid--CoA ligase (hexadecenoate), peroxisomal
   ATP + CoA + hexadecenoate => PPi + AMP + Hexadecenoyl-CoA  (cytosol)
   Genes: bin10.fa_assembly.RAST.CDS.1306_mRNA and bin10.fa_assembly.RAST.CDS.2294_mRNA and bin10.fa_assembly.RAST.CDS.1604_mRNA and bin10.fa_assembly.RAST.CDS.2372_mRNA and bin10.fa_assembly.RAST.CDS.2372 and bin10.fa_assembly.RAST.CDS.1306 and bin10.fa_assembly.RAST.CDS.2294 and bin10.fa_assembly.RAST.CDS.2071_mRNA and bin10.fa_assembly.RAST.CDS.1604 and bin10.fa_assembly.RAST.CDS.2071
2. fatty-acid--CoA ligase (octadecenoate)
   ATP + CoA + octadecenoate => PPi + AMP + Octadecenoyl-CoA  (cytosol)
   Genes: bin10.fa_assembly.RAST.CDS.1306_mRNA and bin10.fa_assembly.RAST.CDS.2294_mRNA and bin10.fa_assembly.RAST.CDS.1604_mRNA and bin10.fa_assembly.RAST.CDS.2372_mRNA and bin10.fa_assembly.RAST.CDS.2372 and bin10.fa_assembly.RAST.CDS.1306 and bin10.fa_assembly.RAST.CDS.2294 and bin10.fa_assembly.RAST.CDS.2071_mRNA and bin10.fa_assembly.RAST.CDS.1604 and bin10.fa_assembly.RAST.CDS.2071
Subsystem: Fatty acid activation

1. rxn11040, EC 1.1.1.44, 1.1.1.343
   NAD + 6-Phospho-D-gluconate => NADH + CO2 + D-Ribulose5-phosphate  (cytosol)
   Genes: bin10.fa_assembly.RAST.CDS.634_mRNA and bin10.fa_assembly.RAST.CDS.634
Subsystem: heterolactic fermentation

1. 4-fumarylacetoacetate fumarylhydrolase, EC 3.7.1.2
   H+ + Fumarate + Acetoacetate <=> H2O + Fumarylacetoacetate  (cytosol)
   Genes: bin10.fa_assembly.RAST.CDS.1353 and bin10.fa_assembly.RAST.CDS.1353_mRNA
Subsystem: Tyrosine metabolism

1. L-methionine:thioredoxin-disulfide S-oxidoreductase [L-methionine (R)-S-oxide-forming], EC 1.8.4.14
   H2O + L-Methionine + trdox <=> trdrd + L-Methionine (R)-S-oxide  (cytosol)
   Genes: bin10.fa_assembly.RAST.CDS.500_mRNA and bin10.fa_assembly.RAST.CDS.500 and bin10.fa_assembly.RAST.CDS.1422 and bin10.fa_assembly.RAST.CDS.1422_mRNA
Subsystem: Methionine Metabolism

1. Inorganic phosphate transporter, EC 2.A.20.-.-
   Phosphate [cytosol] + H+ [cytosol] => Phosphate [extracellular space] + H+ [extracellular space]
   Genes: bin10.fa_assembly.RAST.CDS.842 and bin10.fa_assembly.RAST.CDS.842_mRNA and bin10.fa_assembly.RAST.CDS.843_mRNA and bin10.fa_assembly.RAST.CDS.843
Subsystem: Transport, Nuclear

1. dihydronicotinamide adenine dinucleotide-coenzyme Q reductase, EC 1.6.5.9, 1.6.5.2, 1.6.5.3
   NADH + H+ + Ubiquinone-8 => NAD + Ubiquinol-8  (cytosol)
   Genes: bin10.fa_assembly.RAST.CDS.371_mRNA and bin10.fa_assembly.RAST.CDS.371
2. fumarate reductase complex (i.e. FRD, involved in anaerobic respiration, repressed in aerobic respiration), EC 1.3.99.1, 1.3.5.1
   Succinate + Ubiquinone-8 => Fumarate + Ubiquinol-8  (cytosol)
   Genes: bin10.fa_assembly.RAST.CDS.1578 and bin10.fa_assembly.RAST.CDS.570_mRNA and bin10.fa_assembly.RAST.CDS.1579 and bin10.fa_assembly.RAST.CDS.1578_mRNA and bin10.fa_assembly.RAST.CDS.569_mRNA and bin10.fa_assembly.RAST.CDS.1579_mRNA and bin10.fa_assembly.RAST.CDS.569 and bin10.fa_assembly.RAST.CDS.570
Subsystem: aerobic respiration I (cytochrome c)

1. acetyl-CoA:acetoin O-acetyltransferase, EC 2.3.1.190
   NAD + CoA + ACTN <=> NADH + Acetyl-CoA + H+ + Acetaldehyde  (cytosol)
   Genes: bin10.fa_assembly.RAST.CDS.1496
Subsystem: acetoin degradation

1. adenosine 3',5'-bisphosphate,sulfite:oxidized-thioredoxin oxidoreductase (3'-phosphoadenosine-5'-phosphosulfate -forming), EC 1.8.4.8
   3-phosphoadenylylsulfate + trdrd => Adenosine 3-5-bisphosphate + H+ + Sulfite + trdox  (cytosol)
   Genes: bin10.fa_assembly.RAST.CDS.1345 and bin10.fa_assembly.RAST.CDS.797 and bin10.fa_assembly.RAST.CDS.1727 and bin10.fa_assembly.RAST.CDS.710
Subsystem: Sulfur metabolism

1. ATP:glycerol 3-phosphotransferase, EC 2.7.1.30
   ATP + Glycerol => ADP + H+ + Glycerol-3-phosphate  (cytosol)
   Genes: bin10.fa_assembly.RAST.CDS.929_mRNA and bin10.fa_assembly.RAST.CDS.929
Subsystem: Glycerolipid metabolism

1. L-aspartate 1-carboxy-lyase (beta-alanine-forming), EC 4.1.1.15, 4.1.1.11
   L-Aspartate + H+ => CO2 + beta-Alanine  (cytosol)
   Genes: bin10.fa_assembly.RAST.CDS.1789 and bin10.fa_assembly.RAST.CDS.1789_mRNA
2. (R)-Pantoate:beta-alanine ligase (AMP-forming), EC 6.3.2.1
   ATP + beta-Alanine + Pantoate => PPi + AMP + 2 H+ + PAN  (cytosol)
   Genes: bin10.fa_assembly.RAST.CDS.1790_mRNA and bin10.fa_assembly.RAST.CDS.1601 and bin10.fa_assembly.RAST.CDS.1601_mRNA and bin10.fa_assembly.RAST.CDS.1790
Subsystem: beta-Alanine metabolism

1. acyl-coenzyme A ligase, EC 6.2.1.3
   ATP + CoA + ocdca => PPi + AMP + H+ + strcoa  (cytosol)
   Genes: bin10.fa_assembly.RAST.CDS.1306_mRNA and bin10.fa_assembly.RAST.CDS.2294_mRNA and bin10.fa_assembly.RAST.CDS.1604_mRNA and bin10.fa_assembly.RAST.CDS.2372_mRNA and bin10.fa_assembly.RAST.CDS.2372 and bin10.fa_assembly.RAST.CDS.1306 and bin10.fa_assembly.RAST.CDS.2294 and bin10.fa_assembly.RAST.CDS.2071_mRNA and bin10.fa_assembly.RAST.CDS.1604 and bin10.fa_assembly.RAST.CDS.2071
2. acyl-coenzyme A ligase, EC 6.2.1.3
   ATP + CoA + Myristic acid => PPi + AMP + H+ + Myristoyl-CoA  (cytosol)
   Genes: bin10.fa_assembly.RAST.CDS.1306_mRNA and bin10.fa_assembly.RAST.CDS.2294_mRNA and bin10.fa_assembly.RAST.CDS.1604_mRNA and bin10.fa_assembly.RAST.CDS.2372_mRNA and bin10.fa_assembly.RAST.CDS.2372 and bin10.fa_assembly.RAST.CDS.1306 and bin10.fa_assembly.RAST.CDS.2294 and bin10.fa_assembly.RAST.CDS.2071_mRNA and bin10.fa_assembly.RAST.CDS.1604 and bin10.fa_assembly.RAST.CDS.2071
Subsystem: long-chain fatty acid activation

1. alanine racemase, EC 5.1.1.1
   L-Alanine => D-Alanine  (cytosol)
2. D-AlanineD-Alanine ligase (ADP-forming), EC 6.3.2.4
   ATP + 2 D-Alanine => ADP + Phosphate + H+ + Ala-Ala  (cytosol)
   Genes: bin10.fa_assembly.RAST.CDS.2250 and bin10.fa_assembly.RAST.CDS.2250_mRNA
Subsystem: D-Alanine metabolism

1. Dihydrolipoamide:NAD+ oxidoreductase, EC 1.8.1.4
   NAD + Dihydrolipoamide <=> NADH + H+ + Lipoamide  (cytosol)
   Genes: (bin10.fa_assembly.RAST.CDS.1497 and bin10.fa_assembly.RAST.CDS.1497_mRNA) or bin10.fa_assembly.RAST.CDS.331
Subsystem: TCA cycle

1. Succinate:(acceptor) oxidoreductase, EC 1.3.99.1
   FAD + Succinate + H+ => Fumarate + FADH2  (cytosol)
   Genes: bin10.fa_assembly.RAST.CDS.1578 and bin10.fa_assembly.RAST.CDS.1579 and bin10.fa_assembly.RAST.CDS.1578_mRNA and bin10.fa_assembly.RAST.CDS.569_mRNA and bin10.fa_assembly.RAST.CDS.1579_mRNA and bin10.fa_assembly.RAST.CDS.569
Subsystem: Carbon fixation pathways in prokaryotes

1. epsilon-Caprolactone lactonohydrolase, EC 3.1.1.-, 3.1.1.17
   H2O + 2-Oxepanone <=> H+ + 6-Hydroxyhexanoate  (cytosol)
   Genes: bin10.fa_assembly.RAST.CDS.2161_mRNA and bin10.fa_assembly.RAST.CDS.2161
Subsystem: Caprolactam degradation

1. UDPglucose:D-glucose-6-phosphate 1-alpha-D-glucosyltransferase, EC 2.4.1.15
   UDP-glucose + D-glucose-6-phosphate <=> UDP + Trehalose 6-phosphate  (cytosol)
   Genes: bin10.fa_assembly.RAST.CDS.1197
Subsystem: trehalose biosynthesis I

1. adenylate kinase (Inorganic triphosphate)
   AMP + Triphosphate <=> ADP + PPi  (cytosol)
   Genes: bin10.fa_assembly.RAST.CDS.786 and bin10.fa_assembly.RAST.CDS.786_mRNA
Subsystem: Nucleotide Metabolism

1. 4-Nitrophenyl phosphate phosphohydrolase, EC 3.1.3.41, 3.1.3.1, 3.1.3.2
   H2O + 4-Nitrophenyl phosphate => Phosphate + PNP  (cytosol)
   Genes: bin10.fa_assembly.RAST.CDS.34 and bin10.fa_assembly.RAST.CDS.1970_mRNA and bin10.fa_assembly.RAST.CDS.297_mRNA and bin10.fa_assembly.RAST.CDS.1287 and bin10.fa_assembly.RAST.CDS.1970 and bin10.fa_assembly.RAST.CDS.1287_mRNA and bin10.fa_assembly.RAST.CDS.297
Subsystem: Aminobenzoate degradation

1. acyl-[acyl-carrier-protein] synthetase  (n-C10:0), EC 6.2.1.20
   ATP + Decanoate + ACP => PPi + AMP + H+ + Decanoyl-ACP  (cytosol)
   Genes: bin10.fa_assembly.RAST.CDS.303_mRNA and bin10.fa_assembly.RAST.CDS.303
Subsystem: 9-decynoate biosynthesis

1. hydrogen peroxide reductase (thioredoxin), EC 1.11.1.-
   H2O2 + trdrd => 2 H2O + trdox  (cytosol)
   Genes: bin10.fa_assembly.RAST.CDS.1873 and bin10.fa_assembly.RAST.CDS.1873_mRNA
Subsystem: Cofactor and Prosthetic Group Metabolism

1. L-alanyl-gamma-glutamate epimerase, EC 5.1.1.-, 5.1.1.20
   L-alanine-D-glutamate <=> L-alanine-L-glutamate  (cytosol)
   Genes: bin10.fa_assembly.RAST.CDS.610 and bin10.fa_assembly.RAST.CDS.610_mRNA
Subsystem: muropeptide degradation

1. ATP:Sedoheptulose 7-phosphate 1-phosphotransferase, EC 2.7.1.11
   ATP + Sedoheptulose7-phosphate => ADP + H+ + Sedoheptulose 1,7-bisphosphate  (cytosol)
   Genes: bin10.fa_assembly.RAST.CDS.588 and bin10.fa_assembly.RAST.CDS.1698 and bin10.fa_assembly.RAST.CDS.1698_mRNA and bin10.fa_assembly.RAST.CDS.300_mRNA and bin10.fa_assembly.RAST.CDS.588_mRNA and bin10.fa_assembly.RAST.CDS.300
Subsystem: sedoheptulose bisphosphate bypass

1. D-glucose-6-phosphate:NADP+ 1-oxidoreductase, EC 1.1.1.49, 1.1.1.363
   NADP + D-glucose-6-phosphate => NADPH + H+ + 6-phospho-D-glucono-1-5-lactone  (cytosol)
   Genes: bin10.fa_assembly.RAST.CDS.1245 and bin10.fa_assembly.RAST.CDS.1245_mRNA
Subsystem: pentose phosphate pathway (oxidative branch) I

1. Nucleoside triphosphate pyrophosphorylase (dttp), EC 3.6.1.-
   H2O + TTP => PPi + 2 H+ + dTMP  (cytosol)
   Genes: bin10.fa_assembly.RAST.CDS.701_mRNA and bin10.fa_assembly.RAST.CDS.701
2. ATP aminohydrolase, EC 3.5.4.18
   H2O + ATP + H+ => NH3 + ITP  (cytosol)
Subsystem: Nucleotide Salvage Pathway

1. L-Phenylalanine:2-oxoglutarate aminotransferase, EC 2.6.1.58, 2.6.1.9, 2.6.1.57, 2.6.1.5, 2.6.1.1
   2-Oxoglutarate + L-Phenylalanine <=> L-Glutamate + Phenylpyruvate  (cytosol)
   Genes: (bin10.fa_assembly.RAST.CDS.771_mRNA and bin10.fa_assembly.RAST.CDS.1341 and bin10.fa_assembly.RAST.CDS.771 and bin10.fa_assembly.RAST.CDS.389_mRNA and bin10.fa_assembly.RAST.CDS.389) or bin10.fa_assembly.RAST.CDS.1341 or (bin10.fa_assembly.RAST.CDS.1683_mRNA and bin10.fa_assembly.RAST.CDS.1683)
Subsystem: Phenylalanine metabolism

1. Palmitoyl-CoA:L-serine C-palmitoyltransferase (decarboxylating), EC 2.3.1.50
   L-Serine + H+ + Palmitoyl-CoA => CoA + CO2 + 3-Dehydrosphinganine  (cytosol)
   Genes: bin10.fa_assembly.RAST.CDS.2287_mRNA and bin10.fa_assembly.RAST.CDS.2287
Subsystem: Sphingolipid metabolism

1. pyruvate:NAD+ 2-oxidoreductase (CoA-acetylating), EC 1.8.1.4, 1.2.1.-, 1.2.4.1, 2.3.1.12
   NAD + CoA + Pyruvate <=> NADH + CO2 + Acetyl-CoA  (cytosol)
   Genes: bin10.fa_assembly.RAST.CDS.334 and bin10.fa_assembly.RAST.CDS.1266 and bin10.fa_assembly.RAST.CDS.333 and bin10.fa_assembly.RAST.CDS.332_mRNA and bin10.fa_assembly.RAST.CDS.1497 and bin10.fa_assembly.RAST.CDS.333_mRNA and bin10.fa_assembly.RAST.CDS.332 and bin10.fa_assembly.RAST.CDS.1497_mRNA and bin10.fa_assembly.RAST.CDS.331 and bin10.fa_assembly.RAST.CDS.334_mRNA and bin10.fa_assembly.RAST.CDS.1266_mRNA
Subsystem: pyruvate fermentation to acetate and lactate I

1. (R)-2,3-Dihydroxy-3-methylbutanoate:NADP+ oxidoreductase (isomerizing), EC 1.1.1.86
   NADP + (2R)-2,3-dihydroxy-3-methylbutanoate <=> NADPH + H+ + (2S)-2-hydroxy-2-methyl-3-oxobutanoate  (cytosol)
   Genes: bin10.fa_assembly.RAST.CDS.2213_mRNA and bin10.fa_assembly.RAST.CDS.2213
Subsystem: superpathway of branched chain amino acid biosynthesis

1. F(1)-ATPase, EC 3.6.3.14, 7.1.2.2
   ADP [cytosol] + Phosphate [cytosol] + 4 H+ [extracellular space] <=> H2O [cytosol] + ATP [cytosol] + 3 H+ [cytosol]
   Genes: bin10.fa_assembly.RAST.CDS.470 and bin10.fa_assembly.RAST.CDS.473 and bin10.fa_assembly.RAST.CDS.477 and bin10.fa_assembly.RAST.CDS.478 and bin10.fa_assembly.RAST.CDS.473_mRNA and bin10.fa_assembly.RAST.CDS.476 and bin10.fa_assembly.RAST.CDS.472 and bin10.fa_assembly.RAST.CDS.479_mRNA and bin10.fa_assembly.RAST.CDS.468_mRNA and bin10.fa_assembly.RAST.CDS.479 and bin10.fa_assembly.RAST.CDS.469 and bin10.fa_assembly.RAST.CDS.468 and bin10.fa_assembly.RAST.CDS.478_mRNA and bin10.fa_assembly.RAST.CDS.470_mRNA and bin10.fa_assembly.RAST.CDS.472_mRNA and bin10.fa_assembly.RAST.CDS.477_mRNA and bin10.fa_assembly.RAST.CDS.469_mRNA and bin10.fa_assembly.RAST.CDS.476_mRNA
Subsystem: ATP biosynthesis

1. arginine/ornithine antiporter (periplasm)
   L-Arginine [extracellular space] + Ornithine [cytosol] <=> L-Arginine [cytosol] + Ornithine [extracellular space]
   Genes: bin10.fa_assembly.RAST.CDS.142 and bin10.fa_assembly.RAST.CDS.142_mRNA
Subsystem: ARG transport

1. [c0], EC 1.17.7.3
   H2O + 1-Hydroxy-2-methyl-2-butenyl 4-diphosphate + Oxidized-flavodoxins <=> 2 H+ + 2-C-methyl-D-erythritol2-4-cyclodiphosphate + Reduced-flavodoxins  (cytosol)
   Genes: bin10.fa_assembly.RAST.CDS.1944 and bin10.fa_assembly.RAST.CDS.1944_mRNA
Subsystem: methylerythritol phosphate pathway I

1. RXN0-5298, EC 5.1.3.-, 5.1.3.29
   6-deoxy-alpha-L-galactopyranose <=> 6-deoxy-beta-L-galactopyranose  (cytosol)
   Genes: bin10.fa_assembly.RAST.CDS.245 and bin10.fa_assembly.RAST.CDS.245_mRNA
Subsystem: superpathway of fucose and rhamnose degradation

1. octanoyl:GcvH transferase, EC 2.3.1.181
   Octanoyl-ACP + Gcv-H <=> H+ + ACP + N(6)-octanoyl-L-lysine residue  (cytosol)
   Genes: bin10.fa_assembly.RAST.CDS.1334_mRNA and bin10.fa_assembly.RAST.CDS.1334
Subsystem: lipoate biosynthesis and incorporation III (Bacillus)

1. NADPH-thioredoxin reductase, EC 1.8.1.9
   NADP + Red-Thioredoxin <=> NADPH + H+ + Ox-Thioredoxin  (cytosol)
   Genes: bin10.fa_assembly.RAST.CDS.307_mRNA and bin10.fa_assembly.RAST.CDS.307
Subsystem: thioredoxin pathway

1. maltodextrin phosphorylase, EC 2.4.1.1
   Phosphate + Maltotetraose <=> Glucose-1-phosphate + Amylotriose  (cytosol)
   Genes: bin10.fa_assembly.RAST.CDS.1879_mRNA and bin10.fa_assembly.RAST.CDS.1879
Subsystem: glycogen degradation I

1. cysteine:[ThiI sulfur-carrier protein]-L-cysteine sulfurtransferase desulfurase
   L-Cysteine + Sulfur-Carrier-Proteins-ThiI => L-Alanine + C15812  (cytosol)
   Genes: bin10.fa_assembly.RAST.CDS.1704
Subsystem: thiazole component of thiamine diphosphate biosynthesis I

1. pyruvate reversible transport via proton symport
   Pyruvate [extracellular space] + H+ [extracellular space] <=> Pyruvate [cytosol] + H+ [cytosol]
2. CoA transporter
   CoA [extracellular space] => CoA [cytosol]
Subsystem: Transport, Mitochondrial

1. H2Ot5
   H2O [extracellular space] <=> H2O [cytosol]
Subsystem: Transport, Vacuolar

1. L-2-amino-3-oxobutanoate decarboxylation (spontaneous)
   H+ + L-2-Amino-acetoacetate => CO2 + Aminoacetone  (cytosol)
Subsystem: aminopropanol phosphate biosynthesis II

1. CO2 transporter via diffusion
   CO2 [extracellular space] <=> CO2 [cytosol]
Subsystem: Transport, Golgi Apparatus

1. RXN-8243
   H2O2 + 2-Oxo-6-aminocaproate => H2O + CO2 + 5-Aminopentanoate  (cytosol)
Subsystem: L-lysine degradation VII

1. D-arabinose-5-phosphate aldose-ketose-isomerase, EC 5.3.1.13
   D-Ribulose5-phosphate => D-Arabinose5-phosphate  (cytosol)
Subsystem: superpathway of (Kdo)2-lipid A biosynthesis

1. trans-hexaprenyltranstransferase, EC 2.5.1.30, 2.5.1.-
   all-trans-Hexaprenyl diphosphate + Isopentenyldiphosphate => PPi + H+ + all-trans-Heptaprenyl diphosphate  (cytosol)
Subsystem: Teichoic acid biosynthesis

1. acyl-CoA:sn-glycerol-3-phosphate 1-O-acyltransferase, EC 2.3.1.15
   Glycerol-3-phosphate + strcoa => CoA + 1-octadecanoyl-sn-glycerol 3-phosphate  (cytosol)
Subsystem: superpathway of phospholipid biosynthesis I (bacteria)

1. geranylgeranyl-diphosphate:isopentenyl-diphosphate transtransferase, EC 2.5.1.81
   Isopentenyldiphosphate + Geranylgeranyl diphosphate => pendp + PPi + H+  (cytosol)
Subsystem: ophiobolin F biosynthesis

1. PPTT, EC 2.5.1.-, 2.5.1.33
   Isopentenyldiphosphate + pendp => PPi + H+ + all-trans-Hexaprenyl diphosphate  (cytosol)
Subsystem: Quinone Biosynthesis